One subsystem of AGORA2 Lactococcus lactis subsp lactis KF147, a genome-scale metabolic model of Lactococcus lactis subsp lactis KF147, version 2.01: 30 reactions and 38 genes.
Reactions are grouped by the subsystem they have in other AGORA2 strains.

- H2O + Salicin 6-phosphate → 2-(Hydroxymethyl)phenol + D-Glucose 6-phosphate in the cytoplasm. 6-phospho-beta-glucosidase (EC 3.2.1.86), encoded by LLKF_RS00880 or LLKF_RS09145 or LLKF_RS03505 or LLKF_RS04290 or LLKF_RS03490 or LLKF_RS02380. MetaNetX MNXR68225.
- D-Glucose 6-phosphate ⇌ beta-D-glucose 6-phosphate in the cytoplasm. alpha-D-Glucose 6-phosphate ketol-isomerase (EC 5.3.1.9), encoded by LLKF_RS12110. MetaNetX MNXR69084.
- beta-D-glucose 6-phosphate ⇌ D-Fructose 6-phosphate in the cytoplasm. beta-D-Glucose 6-phosphate ketol-isomerase (EC 5.3.1.9), encoded by LLKF_RS12110. MetaNetX MNXR82946.
- ATP + D-Fructose 6-phosphate → ADP + D-Fructose 1,6-bisphosphate + H+ in the cytoplasm. Phosphofructokinase (EC 2.7.1.11), encoded by 684738.3.1443_22.peg. MetaNetX MNXR102507.
- D-Fructose 1,6-bisphosphate ⇌ Dihydroxyacetone phosphate + Glyceraldehyde 3-phosphate in the cytoplasm. Fructose-Bisphosphate Aldolase (EC 4.1.2.13), encoded by 684738.3.2116_5.peg. Rhea 14732; KEGG R01068; MetaNetX MNXR99459.
- Dihydroxyacetone phosphate ⇌ Glyceraldehyde 3-phosphate in the cytoplasm. Triose-Phosphate Isomerase (EC 5.3.1.1), encoded by 684738.3.1177_45.peg. KEGG R01015; MetaNetX MNXR104918.
- Glyceraldehyde 3-phosphate + NAD+ + phosphate ⇌ 3-Phospho-D-glyceroyl phosphate + H+ + NADH in the cytoplasm. Glyceraldehyde-3-Phosphate Dehydrogenase (EC 1.2.1.12, 1.2.1.59), encoded by 684738.3.547_11.peg. Rhea 10303; KEGG R01061; MetaNetX MNXR100040.
- 3-Phospho-D-glycerate + ATP ⇌ 3-Phospho-D-glyceroyl phosphate + ADP in the cytoplasm. Phosphoglycerate Kinase (EC 2.7.2.3), encoded by 684738.3.244_30.peg. Rhea 14804; KEGG R01512; MetaNetX MNXR102538.
- D-Fructose 1,6-bisphosphate + H2O → D-Fructose 6-phosphate + phosphate in the cytoplasm. Fructose-Bisphosphatase (EC 3.1.3.11), encoded by 684738.3.2278_9.peg or 684738.3.255_9.peg. MetaNetX MNXR99465.
- D-Glucose 6-phosphate ⇌ D-Fructose 6-phosphate in the cytoplasm. Glucose-6-Phosphate Isomerase (EC 5.3.1.9), encoded by 684738.3.2427_27.peg. MetaNetX MNXR102535.
- beta D-Glucose 1-phosphate ⇌ beta-D-glucose 6-phosphate in the cytoplasm. phosphoglucomutase (EC 5.4.2.2), encoded by LLKF_RS02450. MetaNetX MNXR6562.
- D-Glucose 1-phosphate ⇌ D-Glucose 6-phosphate in the cytoplasm. Phosphoglucomutase (EC 5.4.2.2, 5.4.2.5, 5.4.2.8), encoded by LLKF_RS02880. KEGG R08639; MetaNetX MNXR102548.
- H2O + Salicin 6-phosphate → 2-(Hydroxymethyl)phenol + beta-D-glucose 6-phosphate in the cytoplasm. Salicin 6 phosphate glucohydrolase (EC 3.2.1.86), encoded by LLKF_RS09145 or LLKF_RS00880 or LLKF_RS03490 or LLKF_RS02380 or LLKF_RS03505 or LLKF_RS04290. MetaNetX MNXR54928.
- Arbutin 6-phosphate + H2O → D-Glucose 6-phosphate + Hydroquinone in the cytoplasm. Arbutin 6-phosphate glucohydrolase (EC 3.2.1.86), encoded by LLKF_RS00880 or LLKF_RS09145 or LLKF_RS03505 or LLKF_RS04290 or LLKF_RS03490 or LLKF_RS02380. MetaNetX MNXR80352.
- Arbutin 6-phosphate + H2O → beta-D-glucose 6-phosphate + Hydroquinone in the cytoplasm. Arbutin 6-phosphate glucohydrolase (EC 3.2.1.86), encoded by LLKF_RS00880 or LLKF_RS09145 or LLKF_RS04290 or LLKF_RS03505 or LLKF_RS02380 or LLKF_RS03490. MetaNetX MNXR79708.
- Ethanol + NAD+ ⇌ Acetaldehyde + H+ + NADH in the cytoplasm. alcohol dehydrogenase (ethanol) (EC 1.1.1.1, 1.1.1.71), encoded by LLKF_RS09890 or LLKF_RS12035. Rhea 25293; KEGG R00754; MetaNetX MNXR95725.
- Acetaldehyde + Thiamine diphosphate ⇌ Hydroxy ethyl Thiamin diphosphate in the cytoplasm. Thiamin diphosphate carboxylase, encoded by LLKF_RS06985. MetaNetX MNXR73687.
- 6-Phospho-beta-D-glucosyl-(1,4)-D-glucose + H2O → D-Glucose 6-phosphate + D-glucose in the cytoplasm. 6-phospho-beta-glucosidase (EC 3.2.1.86), encoded by LLKF_RS02380 or LLKF_RS03490 or LLKF_RS03505 or LLKF_RS04290 or LLKF_RS09145 or LLKF_RS00880. MetaNetX MNXR93692.
- beta D-glucose ⇌ D-glucose in the cytoplasm. aldose 1-epimerase (glucose), reversible (EC 5.1.3.3), encoded by LLKF_RS10875 or LLKF_RS08185. MetaNetX MNXR93728.
- ATP + D-glucose → ADP + D-Glucose 6-phosphate + H+ in the cytoplasm. Hexokinase (D-Glucose:ATP) (EC 2.7.1.1, 2.7.1.2), encoded by LLKF_RS11085. Rhea 17828; KEGG R00299; MetaNetX MNXR100612.
- D-Glycerate 2-phosphate ⇌ H2O + Phosphoenolpyruvate in the cytoplasm. Enolase (EC 4.2.1.11), encoded by 684738.3.278_3.peg or 684738.3.645_3.peg. Rhea 10167; KEGG R00658; MetaNetX MNXR97932.
- ADP + H+ + Phosphoenolpyruvate → ATP + Pyruvate in the cytoplasm. Pyruvate Kinase (EC 2.7.1.40), encoded by 684738.3.1442_36.peg. Rhea 18160; KEGG R00200; MetaNetX MNXR103371.
- L-lactate + NAD+ ⇌ H+ + NADH + Pyruvate in the cytoplasm. L-Lactate Dehydrogenase (EC 1.1.1.27), encoded by LLKF_RS02520 or LLKF_RS02175 or LLKF_RS07160 or LLKF_RS05855. Rhea 23447; KEGG R00703; MetaNetX MNXR101040.
- ATP + D-Fructose 1-phosphate → ADP + D-Fructose 1,6-bisphosphate + H+ in the cytoplasm. fructose-1-phosphate kinase (EC 2.7.1.56), encoded by LLKF_RS05025 and unknown gene. MetaNetX MNXR2301.
- ATP + D-Glucose 1-phosphate + H+ → ADP alpha-D-glucoside(2-) + Diphosphate in the cytoplasm. glucose-1-phosphate adenylyltransferase (EC 2.7.7.27), encoded by LLKF_RS03685 and LLKF_RS03690. MetaNetX MNXR33815.
- ATP + beta D-glucose → ADP + beta-D-glucose 6-phosphate + H+ in the cytoplasm. ATPD-glucose 6-phosphotransferase (EC 2.7.1.1), encoded by LLKF_RS11085. MetaNetX MNXR5673.
- S-Acetyldihydrolipoamide + CoA ⇌ Acetyl-CoA + dihydrolipoamide in the cytoplasm. pyruvate dehydrogenase (dihydrolipoamide) reversible (EC 2.3.1.12), encoded by LLKF_RS00215. MetaNetX MNXR55828.
- dihydrolipoamide + NAD+ → H+ + lipoamide + NADH in the cytoplasm. pyruvate dehydrogenase (dihydrolipoamide dehydrogenase) (EC 1.8.1.4), encoded by LLKF_RS00210 or LLKF_RS11505. MetaNetX MNXR55548.
- ATP + D-Tagatose 6-phosphate → ADP + H+ + D-Tagatose 1,6-biphosphate in the cytoplasm. Phosphofructokinase (EC 2.7.1.11), encoded by (LLKF_RS05025 and unknown gene) or LLKF_RS07170. MetaNetX MNXR4173.
- D-Glycerate 2-phosphate ⇌ 3-Phospho-D-glycerate in the cytoplasm. Phosphoglycerate Mutase (EC 5.4.2.1, 5.4.2.11, 5.4.2.12), encoded by 684738.3.399_33.peg. Rhea 15904; KEGG R01518; MetaNetX MNXR102547.

Genes: LLKF_RS00880, LLKF_RS09145, LLKF_RS03505, LLKF_RS04290, LLKF_RS03490, LLKF_RS02380, LLKF_RS09890, LLKF_RS12035, 684738.3.278_3.peg, 684738.3.645_3.peg, 684738.3.2116_5.peg, 684738.3.2278_9.peg, 684738.3.255_9.peg, LLKF_RS05025, LLKF_RS12110, LLKF_RS10875, LLKF_RS08185, 684738.3.547_11.peg, LLKF_RS03685, LLKF_RS03690, LLKF_RS11085, LLKF_RS02520, LLKF_RS02175, LLKF_RS07160, LLKF_RS05855, LLKF_RS00215, LLKF_RS00210, LLKF_RS11505, 684738.3.1443_22.peg, LLKF_RS07170, 684738.3.2427_27.peg, 684738.3.244_30.peg, 684738.3.399_33.peg, LLKF_RS02880, LLKF_RS02450, 684738.3.1442_36.peg, LLKF_RS06985, 684738.3.1177_45.peg

Subsystem: Glycolysis/gluconeogenesis